# Cardiolipin Biosynthesis CL(14:0/15:0/16:0/23:1(9Z)) (PW008737)

Organism: Saccharomyces cerevisiae S288C
Source: YMDB

## Proteins
Probable 1-acyl-sn-glycerol-3-phosphate acyltransferase (SLC1, YDL052C, P33333); Glycerol-3-phosphate O-acyltransferase 1 (GPT1, YBL011W, P32784); Glycerol-3-phosphate O-acyltransferase 2 (GPT2, YKR067W, P36148); Lysophospholipid acyltransferase (ALE1, YOR175C, Q08548); CDP-diacylglycerol--glycerol-3-phosphate 3-phosphatidyltransferase (PGS1, YCL004W, P25578); Phosphatidate cytidylyltransferase (CDS1, YBR029C, P38221); Cardiolipin synthase (CRD1, YDL142C, Q07560); Lipase 5 (TGL5, YOR081C, Q12043); Lipase 4 (TGL4, YKR089C, P36165); Phosphatidylglycerophosphatase GEP4, mitochondrial (GEP4, YHR100C, P38812); Taz1p (N1NWI7); Cld1p (N1P9W4); Mitochondrial distribution and morphology protein 35 (MDM35, YKL053C-A, O60200); Mitochondrial distribution and morphology protein 10 (MDM10, YAL010C, P18409); Maintenance of mitochondrial morphology protein 1 (MMM1, YLL006W, P41800); Mitochondrial distribution and morphology protein 34 (MDM34, YGL219C, P53083); Phosphatidate cytidylyltransferase, mitochondrial (TAM41, YGR046W, P53230); Protein UPS1, mitochondrial (UPS1, YLR193C, Q05776); Lysophosphatidic acid:oleoyl-CoA acyltransferase 1 (LOA1, YPR139C, Q06508); Mitochondrial distribution and morphology protein 12 (MDM12, YOL009C, Q92328)

## Metabolites
Coenzyme A; Glycerol 3-phosphate; Pyrophosphate; LPA(16:0/0:0); Cytidine triphosphate; Palmityl-CoA; Dihydroxyacetone phosphate; Cytidine monophosphate; NADPH; NADP; hexadec-2-enoyl-CoA; palmitoyl-CoA; hydron; water; phosphate; PA(16:0/16:1(9Z)); CL(14:0/15:0/16:0/23:1(9Z)); 1-MLCL(0:0/14:0/15:0/16:0); 2-MLCL(14:0/15:0/16:0/0:0); CDP-DG(14:0/15:0); CDP-DG(16:0/23:1(9Z)); PA(14:0/15:0); PGP(14:0/15:0); PG(14:0/15:0); Glycerone phosphate

## Reactions of these enzymes among the pathway's metabolites
1. PA(14:0/15:0) + Hydrogen Ion + Cytidine triphosphate => Pyrophosphate + CDP-DG(14:0/15:0); enzyme: Phosphatidate cytidylyltransferase (CDS1), Phosphatidate cytidylyltransferase, mitochondrial (TAM41)
2. CDP-DG(14:0/15:0) + Glycerol 3-phosphate => PGP(14:0/15:0) + Hydrogen Ion + Cytidine monophosphate; enzyme: CDP-diacylglycerol--glycerol-3-phosphate 3-phosphatidyltransferase (PGS1)
3. PGP(14:0/15:0) + Water => Phosphate + PG(14:0/15:0); enzyme: Phosphatidylglycerophosphatase GEP4, mitochondrial (GEP4)
4. PG(14:0/15:0) + CDP-DG(16:0/23:1(9Z)) => Cytidine monophosphate + Hydrogen Ion + CL(14:0/15:0/16:0/23:1(9Z)); enzyme: Cardiolipin synthase (CRD1)
5. CL(14:0/15:0/16:0/23:1(9Z)) => 1-MLCL(0:0/14:0/15:0/16:0); enzyme: Cld1p (N1P9W4)
6. 2-MLCL(14:0/15:0/16:0/0:0) => CL(14:0/15:0/16:0/23:1(9Z)); enzyme: Taz1p (N1NWI7)